AGORA2 Lachnoclostridium nov ERR1204062: Arginine and proline metabolism
Organism: Lachnoclostridium nov ERR1204062
12 reactions and 14 genes.
Reactions are grouped by the subsystem they have in other AGORA2 strains.

reaction | equation | compartment | EC | gene rule | PMID
5-deoxyadenosine nuclosidase | 5-Deoxyadenosine + H2O → 5-deoxyribose + Adenine | cytoplasm | - | - | -
allophanate hydrolase | Allophanate + H2O + 3 H+ → 2 CO2 + 2 Ammonium | cytoplasm | 3.5.1.54 | ERR1204062.contigs.RAST.CDS.1868 and ERR1204062.contigs.RAST.CDS.1869 | -
arginine decarboxylase | L-arginine + H+ → agmatinium(2+) + CO2 | cytoplasm | 4.1.1.19 | ERR1204062.contigs.RAST.CDS.2473 or ERR1204062.contigs.RAST.CDS.2199 | -
Agmantine deiminase | agmatinium(2+) + H2O → N-Carbamoylputrescine + Ammonium | cytoplasm | 3.5.3.12 | ERR1204062.contigs.RAST.CDS.2477 | -
Carbamate kinase | ATP + CO2 + Ammonium ⇌ ADP + Carbamoyl phosphate + 2 H+ | cytoplasm | 2.7.2.2 | ERR1204062.contigs.RAST.CDS.3086 | -
L-Erythro-4-Hydroxyglutamate:2-Oxoglutarate Aminotransferase | 2-Oxoglutarate + erythro-4-hydroxy-L-glutamate(1-) → 4-hydroxy-2-oxoglutarate(2-) + L-glutamate | cytoplasm | 2.6.1.1 | ERR1204062.contigs.RAST.CDS.2329 or ERR1204062.contigs.RAST.CDS.2075 or ERR1204062.contigs.RAST.CDS.1411 | -
2-dehydro-3-deoxy-phosphogluconate aldolase | 4-hydroxy-2-oxoglutarate(2-) ⇌ glyoxylate + Pyruvate | cytoplasm | 4.1.2.14 | ERR1204062.contigs.RAST.CDS.2034 and ERR1204062.contigs.RAST.CDS.2034 | -
glutamate 5-kinase | ATP + L-glutamate → ADP + L-Glutamate 5-phosphate | cytoplasm | 2.7.2.11 | ERR1204062.contigs.RAST.CDS.945 | -
Glutamate-5-semialdehyde dehydrogenase, reversible | L-Glutamate 5-phosphate + H+ + NADPH ⇌ L-Glutamate 5-semialdehyde + NADP+ + phosphate | cytoplasm | 1.2.1.41 | ERR1204062.contigs.RAST.CDS.948 | -
methylthioadenosine nucleosidase | 5-Methylthioadenosine + H2O → 5-Methylthio-D-ribose + Adenine | cytoplasm | 3.2.2.16 | ERR1204062.contigs.RAST.CDS.1115 and ERR1204062.contigs.RAST.CDS.1115 | -
L-ProlineNADP+ 5-oxidoreductase | NADP+ + L-proline ⇌ 1-Pyrroline-5-carboxylate + 2 H+ + NADPH | cytoplasm | 1.5.1.2 | ERR1204062.contigs.RAST.CDS.2401 | -
L-ProlineNAD+ 5-Oxidoreductase | NAD+ + L-proline → 1-Pyrroline-5-carboxylate + 2 H+ + NADH | cytoplasm | 1.5.1.2, 1.5.99.8 | ERR1204062.contigs.RAST.CDS.2401 | -